One subsystem of Pseudomonas putida KT2440 (brsynth/rptools), a genome-scale metabolic model of Pseudomonas putida KT2440: 6 reactions and 7 genes.

1. R1C260C6A, EC 2.4.2.10
   diphosphate + orotidine 5'-phosphate(3-) <=> orotate + 5-phospho-alpha-D-ribose 1-diphosphate  (cytoplasm)
   Genes: PYRE_PSEPK

2. RB4FF37A1, EC 1.3.99.11
   H2O2 + orotate <=> (S)-dihydroorotate + O2  (cytoplasm)
   Genes: PYRD_PSEPK

3. R34D3BC42, EC 3.5.2.3
   H(+) + N-carbamoyl-L-aspartate(2-) <=> H2O + (S)-dihydroorotate  (cytoplasm)
   Genes: PYRC_PSEPK

4. R717C6589, EC 4.1.1.23
   H(+) + orotidine 5'-phosphate(3-) => CO2 + UMP  (cytoplasm)
   Genes: PYRF_PSEPK

5. R7386BAB0, EC 6.3.5.5
   H2O + 2 ATP + L-glutamine + hydrogencarbonate => 2 H(+) + carbamoyl phosphate + 2 ADP + L-glutamate + phosphate  (cytoplasm)
   Genes: CARA_PSEPK and CARB_PSEPK

6. R8B72B85E, EC 2.1.3.2
   carbamoyl phosphate + L-aspartate => H(+) + N-carbamoyl-L-aspartate(2-) + phosphate  (cytoplasm)
   Genes: PYRB_PSEPK

Genes: PYRE_PSEPK, PYRC_PSEPK, PYRF_PSEPK, CARA_PSEPK, CARB_PSEPK, PYRB_PSEPK, PYRD_PSEPK

Subsystem: seed:De Novo Pyrimidine Synthesis/CarbamoylP and PRPP to UMP